Pathway: Microbial metabolism in diverse environments - Octadecabacter antarcticus (part 1 of 2)
KEGG pathway oat01120
Organism: Octadecabacter antarcticus (Prokaryotes > Bacteria > Alphaproteobacteria > Octadecabacter)
Genes are placed on KEGG's reference pathway by orthology. The organism may not use every step.
Class: Pathway map

## Ethylmalonyl pathway (module M00373, complete in this genome)
1. Acetyl-CoA <=> Acetoacetyl-CoA. 2 Acetyl-CoA <=> CoA + Acetoacetyl-CoA (R00238, EC 2.3.1.9). Catalysed by acetyl-CoA C-acetyltransferase: phaA1 (OAN307_c01600), OAN307_c07960, thlA (OAN307_c33950), fadA (OAN307_c36920), phaA2 (OAN307_c47790).
2. Acetoacetyl-CoA <=> (R)-3-Hydroxybutanoyl-CoA. (R)-3-Hydroxybutanoyl-CoA + NADP+ <=> Acetoacetyl-CoA + NADPH + H+ (R01977, EC 1.1.1.36). Catalysed by acetoacetyl-CoA reductase: phaB (OAN307_c01610).
3. (R)-3-Hydroxybutanoyl-CoA <=> Crotonoyl-CoA. (R)-3-Hydroxybutanoyl-CoA <=> Crotonoyl-CoA + H2O (R03027, EC 4.2.1.55). Catalysed by 3-hydroxybutyryl-CoA dehydratase: OAN307_c08470.
4. Crotonoyl-CoA <=> (2S)-Ethylmalonyl-CoA. (2S)-Ethylmalonyl-CoA + NADP+ <=> Crotonoyl-CoA + CO2 + NADPH + H+ (R09291, EC 1.3.1.85). Catalysed by crotonyl-CoA carboxylase/reductase: ccr (OAN307_c41350).
5. (2S)-Ethylmalonyl-CoA <=> (2R)-Ethylmalonyl-CoA (R09979, EC 5.1.99.1). Catalysed by methylmalonyl-CoA/ethylmalonyl-CoA epimerase: OAN307_c10010.
6. (2R)-Ethylmalonyl-CoA <=> (2S)-Methylsuccinyl-CoA (R09292, EC 5.4.99.63). Catalysed by ethylmalonyl-CoA mutase: mutB2 (OAN307_c41380).
7. (2S)-Methylsuccinyl-CoA <=> 2-Methylfumaryl-CoA. (2S)-Methylsuccinyl-CoA + Electron-transferring flavoprotein <=> 2-Methylfumaryl-CoA + Reduced electron-transferring flavoprotein (R09293, EC 1.3.8.12). Catalysed by (2S)-methylsuccinyl-CoA dehydrogenase: OAN307_c03080.
8. 2-Methylfumaryl-CoA <=> L-erythro-3-Methylmalyl-CoA. L-erythro-3-Methylmalyl-CoA <=> 2-Methylfumaryl-CoA + H2O (R05076, EC 4.2.1.148). Catalysed by 2-methylfumaryl-CoA hydratase: OAN307_c41490.
9. L-erythro-3-Methylmalyl-CoA <=> Propanoyl-CoA + Glyoxylate. Propanoyl-CoA + Glyoxylate <=> L-erythro-3-Methylmalyl-CoA (R00934, EC 4.1.3.24). Catalysed by malyl-CoA/(S)-citramalyl-CoA lyase: OAN307_c02220.
10. Glyoxylate <=> L-Malyl-CoA. L-Malyl-CoA <=> Acetyl-CoA + Glyoxylate (R00473, EC 4.1.3.24). Catalysed by malyl-CoA/(S)-citramalyl-CoA lyase: OAN307_c02220.
11. L-Malyl-CoA <=> (S)-Malate. L-Malyl-CoA + H2O <=> (S)-Malate + CoA (R10612, EC 3.1.2.30). Catalysed by (3S)-malyl-CoA thioesterase: OAN307_c41520.
12. From the product of step 9: Propanoyl-CoA <=> (S)-Methylmalonyl-CoA. ATP + Propanoyl-CoA + HCO3- <=> ADP + Orthophosphate + (S)-Methylmalonyl-CoA (R01859, EC 6.4.1.3). Catalysed by propionyl-CoA carboxylase alpha subunit: accC1 (OAN307_c11470); propionyl-CoA carboxylase beta subunit: OAN307_c11430.
13. (S)-Methylmalonyl-CoA <=> (R)-Methylmalonyl-CoA. (R)-Methylmalonyl-CoA <=> (S)-Methylmalonyl-CoA (R02765, EC 5.1.99.1). Catalysed by methylmalonyl-CoA/ethylmalonyl-CoA epimerase: OAN307_c10010.
14. (R)-Methylmalonyl-CoA <=> Succinyl-CoA (R00833, EC 5.4.99.2). Catalysed by methylmalonyl-CoA mutase: mutB1 (OAN307_c11500).

## Pentose phosphate pathway (Pentose phosphate cycle) (module M00004, complete in this genome)
1. beta-D-Glucose 6-phosphate <=> D-Glucono-1,5-lactone 6-phosphate. beta-D-Glucose 6-phosphate + NADP+ <=> D-Glucono-1,5-lactone 6-phosphate + NADPH + H+ (R02736, EC 1.1.1.363, 1.1.1.49). Catalysed by glucose-6-phosphate 1-dehydrogenase: zwf (OAN307_c22710). Alternatively: beta-D-Glucose 6-phosphate + NAD+ <=> D-Glucono-1,5-lactone 6-phosphate + NADH + H+ (R10907, EC 1.1.1.363). Catalysed by glucose-6-phosphate 1-dehydrogenase: zwf.
2. D-Glucono-1,5-lactone 6-phosphate <=> 6-Phospho-D-gluconate. D-Glucono-1,5-lactone 6-phosphate + H2O <=> 6-Phospho-D-gluconate (R02035, EC 3.1.1.31). Catalysed by 6-phosphogluconolactonase: pgl (OAN307_c22720).
3. 6-Phospho-D-gluconate <=> D-Ribulose 5-phosphate. 6-Phospho-D-gluconate + NADP+ <=> D-Ribulose 5-phosphate + CO2 + NADPH + H+ (R01528, EC 1.1.1.44). Catalysed by 6-phosphogluconate dehydrogenase: OAN307_c37250. Alternatively: 6-Phospho-D-gluconate + NAD+ <=> D-Ribulose 5-phosphate + CO2 + NADH + H+ (R10221, EC 1.1.1.343). Catalysed by 6-phosphogluconate dehydrogenase: OAN307_c37250.
4. D-Ribulose 5-phosphate <=> D-Xylulose 5-phosphate (R01529, EC 5.1.3.1). Catalysed by ribulose-phosphate 3-epimerase: cfxE (OAN307_c06970).
5. From the product of step 3: D-Ribulose 5-phosphate <=> D-Ribose 5-phosphate. D-Ribose 5-phosphate <=> D-Ribulose 5-phosphate (R01056, EC 5.3.1.6). Catalysed by ribose 5-phosphate isomerase A: rpiA (OAN307_c16250).
6. D-Ribose 5-phosphate + D-Xylulose 5-phosphate <=> Sedoheptulose 7-phosphate + D-Glyceraldehyde 3-phosphate. Sedoheptulose 7-phosphate + D-Glyceraldehyde 3-phosphate <=> D-Ribose 5-phosphate + D-Xylulose 5-phosphate (R01641, EC 2.2.1.1). Catalysed by transketolase: OAN307_c00590, OAN307_c00600, tktA (OAN307_c28400).
7. Sedoheptulose 7-phosphate + D-Glyceraldehyde 3-phosphate <=> D-Erythrose 4-phosphate + D-Fructose 6-phosphate (R08575, EC 2.2.1.2). Catalysed by transaldolase: OAN307_c08760.
8. D-Erythrose 4-phosphate + D-Xylulose 5-phosphate <=> D-Fructose 6-phosphate + D-Glyceraldehyde 3-phosphate. D-Fructose 6-phosphate + D-Glyceraldehyde 3-phosphate <=> D-Erythrose 4-phosphate + D-Xylulose 5-phosphate (R01067, EC 2.2.1.1). Catalysed by transketolase: OAN307_c00590, OAN307_c00600, tktA.
9. D-Fructose 6-phosphate <=> alpha-D-Glucose 6-phosphate. alpha-D-Glucose 6-phosphate <=> D-Fructose 6-phosphate (R13199, EC 5.3.1.9). Catalysed by glucose-6-phosphate isomerase: pgi (OAN307_c22730).
10. alpha-D-Glucose 6-phosphate <=> beta-D-Glucose 6-phosphate (R02739, EC 5.3.1.9). Catalysed by glucose-6-phosphate isomerase: pgi.

## Entner-Doudoroff pathway, glucose-6P => glyceraldehyde-3P + pyruvate (module M00008, complete in this genome)
1. beta-D-Glucose 6-phosphate <=> D-Glucono-1,5-lactone 6-phosphate. Reaction R02736 (zwf), as in step 1 of module M00004.
2. D-Glucono-1,5-lactone 6-phosphate <=> 6-Phospho-D-gluconate. Reaction R02035 (pgl), as in step 2 of module M00004.
3. 6-Phospho-D-gluconate <=> 2-Dehydro-3-deoxy-6-phospho-D-gluconate. 6-Phospho-D-gluconate <=> 2-Dehydro-3-deoxy-6-phospho-D-gluconate + H2O (R02036, EC 4.2.1.12). Catalysed by phosphogluconate dehydratase: edd (OAN307_c27630).
4. 2-Dehydro-3-deoxy-6-phospho-D-gluconate <=> D-Glyceraldehyde 3-phosphate + Pyruvate (R05605, EC 4.1.2.14). Catalysed by 2-dehydro-3-deoxyphosphogluconate aldolase / (4S)-4-hydroxy-2-oxoglutarate aldolase: eda (OAN307_c27640).

## Assimilatory nitrate reduction, nitrate => ammonia (module M00531, complete in this genome)
1. Nitrate <=> Nitrite. Nitrite + Acceptor + H2O <=> Nitrate + Reduced acceptor (R00798, EC 1.7.99.-). Catalysed by assimilatory nitrate reductase catalytic subunit: nasA (OAN307_c02510).
2. Nitrite <=> Ammonia. Ammonia + 3 NAD+ + 2 H2O <=> Nitrite + 3 NADH + 3 H+ (R00787, EC 1.7.1.4). Catalysed by nitrite reductase [NAD(P)H] small subunit: nasE (OAN307_c02500); nitrite reductase [NAD(P)H] large subunit: nasD (OAN307_c02490). Alternatively: Ammonia + 3 NADP+ + 2 H2O <=> Nitrite + 3 NADPH + 3 H+ (R00789, EC 1.7.1.4). Catalysed by nitrite reductase [NAD(P)H] small subunit: nasE; nitrite reductase [NAD(P)H] large subunit: nasD.

## Phosphate acetyltransferase-acetate kinase pathway, acetyl-CoA => acetate (module M00579, complete in this genome)
1. Acetyl-CoA <=> Acetyl phosphate. Acetyl-CoA + Orthophosphate <=> CoA + Acetyl phosphate (R00230, EC 2.3.1.8). Catalysed by phosphate acetyltransferase: pta (OAN307_c06230).
2. Acetyl phosphate <=> Acetate. ATP + Acetate <=> ADP + Acetyl phosphate (R00315, EC 2.7.2.1). Catalysed by acetate kinase: ackA (OAN307_c06220).

## CAM (Crassulacean acid metabolism), light (module M00169, complete in this genome)
1. (S)-Malate <=> Pyruvate + CO2. (S)-Malate + NADP+ <=> Pyruvate + CO2 + NADPH + H+ (R00216, EC 1.1.1.40). Catalysed by malate dehydrogenase (oxaloacetate-decarboxylating)(NADP+): dme (OAN307_c37090), maeB (OAN307_c47890).
2. Pyruvate <=> Phosphoenolpyruvate. ATP + Pyruvate + Orthophosphate <=> AMP + Phosphoenolpyruvate + Diphosphate (R00206, EC 2.7.9.1). Catalysed by pyruvate, orthophosphate dikinase: ppdK (OAN307_c15440).

## 3-Hydroxypropionate bi-cycle (module M00376, partly present)
1. Acetyl-CoA <=> Malonyl-CoA. ATP + Acetyl-CoA + HCO3- <=> ADP + Orthophosphate + Malonyl-CoA (R00742, EC 6.4.1.2). Catalysed by acetyl-CoA carboxylase, biotin carboxylase subunit: OAN307_c07780, accC2 (OAN307_c12740); acetyl-CoA carboxylase carboxyl transferase subunit alpha: accA (OAN307_c02210); acetyl-CoA carboxylase carboxyl transferase subunit beta: accD (OAN307_c04970); acetyl-CoA carboxylase biotin carboxyl carrier protein: OAN307_c07770, OAN307_c12750.
2. Malonyl-CoA <=> 3-Oxopropanoate. Reaction R00740. No gene is listed for this step.
3. 3-Oxopropanoate <=> 3-Hydroxypropanoate. Reaction R09289. No gene is listed for this step.
4. 3-Hydroxypropanoate <=> 3-Hydroxypropionyl-CoA. Reaction R09286. No gene is listed for this step.
5. 3-Hydroxypropionyl-CoA <=> Propenoyl-CoA. 3-Hydroxypropionyl-CoA <=> Propenoyl-CoA + H2O (R03045, EC 4.2.1.17). Catalysed by 3-hydroxyacyl-CoA dehydrogenase / enoyl-CoA hydratase / 3-hydroxybutyryl-CoA epimerase: fadJ (OAN307_c36930).
6. Propenoyl-CoA <=> Propanoyl-CoA. Propanoyl-CoA + NADP+ <=> Propenoyl-CoA + NADPH + H+ (R00919, EC 1.3.1.-). Catalysed by acrylyl-CoA reductase (NADPH): OAN307_c32580.
7. Propanoyl-CoA <=> (S)-Methylmalonyl-CoA. Reaction R01859 (accC1, OAN307_c11430), as in step 12 of module M00373.
8. (S)-Methylmalonyl-CoA <=> (R)-Methylmalonyl-CoA. Reaction R02765 (OAN307_c10010), as in step 13 of module M00373.
9. (R)-Methylmalonyl-CoA <=> Succinyl-CoA. Reaction R00833 (mutB1), as in step 14 of module M00373.
10. Succinyl-CoA <=> Succinate. Reaction R00406. No gene is listed for this step.
11. Succinate <=> Fumarate. Quinone + Succinate <=> Hydroquinone + Fumarate (R02164, EC 1.3.5.1). Catalysed by succinate dehydrogenase flavoprotein subunit: sdhA (OAN307_c41450); succinate dehydrogenase iron-sulfur subunit: sdhB (OAN307_c41430); succinate dehydrogenase cytochrome b subunit: sdhC (OAN307_c41470); succinate dehydrogenase membrane anchor subunit: sdhD (OAN307_c41460).
12. Fumarate <=> (S)-Malate. (S)-Malate <=> Fumarate + H2O (R01082, EC 4.2.1.2). Catalysed by fumarate hydratase, class II: fumC (OAN307_c33390).
13. (S)-Malate <=> L-Malyl-CoA. Reaction R00406. No gene is listed for this step.
14. L-Malyl-CoA <=> Acetyl-CoA + Glyoxylate. Reaction R00473 (OAN307_c02220), as in step 10 of module M00373.
15. From the product of step 6: Propanoyl-CoA <=> L-erythro-3-Methylmalyl-CoA. Reaction R00934 (OAN307_c02220), as in step 9 of module M00373.
16. L-erythro-3-Methylmalyl-CoA <=> 2-Methylfumaryl-CoA. Reaction R05076 (OAN307_c41490), as in step 8 of module M00373.
17. 2-Methylfumaryl-CoA <=> 3-Methylfumaryl-CoA. Reaction R09283. No gene is listed for this step.
18. 3-Methylfumaryl-CoA <=> (3S)-Citramalyl-CoA. Reaction R09282. No gene is listed for this step.
19. (3S)-Citramalyl-CoA <=> Acetyl-CoA + Pyruvate (R00237, EC 4.1.3.25). Catalysed by malyl-CoA/(S)-citramalyl-CoA lyase: OAN307_c02220.

## Reductive pentose phosphate cycle (Calvin cycle) (module M00165, partly present)
1. CO2 + D-Ribulose 1,5-bisphosphate <=> 3-Phospho-D-glycerate. Reaction R00024. No gene is listed for this step.
2. 3-Phospho-D-glycerate <=> 3-Phospho-D-glyceroyl phosphate. ATP + 3-Phospho-D-glycerate <=> ADP + 3-Phospho-D-glyceroyl phosphate (R01512, EC 2.7.2.3). Catalysed by phosphoglycerate kinase: pgk (OAN307_c27890).
3. 3-Phospho-D-glyceroyl phosphate <=> D-Glyceraldehyde 3-phosphate. D-Glyceraldehyde 3-phosphate + Orthophosphate + NAD+ <=> 3-Phospho-D-glyceroyl phosphate + NADH + H+ (R01061, EC 1.2.1.12). Catalysed by glyceraldehyde 3-phosphate dehydrogenase (phosphorylating): gapB (OAN307_c28430), gapA2 (OAN307_c28450).
4. D-Glyceraldehyde 3-phosphate <=> Glycerone phosphate (R01015, EC 5.3.1.1). Catalysed by triosephosphate isomerase (TIM): tpiA (OAN307_c33290).
5. D-Glyceraldehyde 3-phosphate + Glycerone phosphate <=> D-Fructose 1,6-bisphosphate. D-Fructose 1,6-bisphosphate <=> Glycerone phosphate + D-Glyceraldehyde 3-phosphate (R01068, EC 4.1.2.13). Catalysed by fructose-bisphosphate aldolase, class I: fda (OAN307_c27900); fructose-bisphosphate aldolase, class II: OAN307_c07050.
6. D-Fructose 1,6-bisphosphate <=> D-Fructose 6-phosphate. D-Fructose 1,6-bisphosphate + H2O <=> D-Fructose 6-phosphate + Orthophosphate (R00762, EC 3.1.3.11). Catalysed by fructose-1,6-bisphosphatase II / sedoheptulose-1,7-bisphosphatase: glpX (OAN307_c11180).
7. D-Fructose 6-phosphate + D-Glyceraldehyde 3-phosphate <=> D-Erythrose 4-phosphate + D-Xylulose 5-phosphate. Reaction R01067 (OAN307_c00590, OAN307_c00600, tktA), as in step 8 of module M00004.
8. D-Erythrose 4-phosphate + Glycerone phosphate <=> Sedoheptulose 1,7-bisphosphate. Sedoheptulose 1,7-bisphosphate <=> Glycerone phosphate + D-Erythrose 4-phosphate (R01829, EC 4.1.2.13). Catalysed by fructose-bisphosphate aldolase, class I: fda; fructose-bisphosphate aldolase, class II: OAN307_c07050.
9. From the product of step 7: D-Erythrose 4-phosphate + D-Fructose 6-phosphate <=> Sedoheptulose 7-phosphate + D-Glyceraldehyde 3-phosphate. Reaction R08575 (OAN307_c08760), as in step 7 of module M00004.
10. From the product of step 8: Sedoheptulose 1,7-bisphosphate <=> Sedoheptulose 7-phosphate. Sedoheptulose 1,7-bisphosphate + H2O <=> Sedoheptulose 7-phosphate + Orthophosphate (R01845, EC 3.1.3.11, 3.1.3.37). Catalysed by fructose-1,6-bisphosphatase II / sedoheptulose-1,7-bisphosphatase: glpX.
11. Sedoheptulose 7-phosphate + D-Glyceraldehyde 3-phosphate <=> D-Ribose 5-phosphate + D-Xylulose 5-phosphate. Reaction R01641 (OAN307_c00590, OAN307_c00600, tktA), as in step 6 of module M00004.
12. D-Ribose 5-phosphate <=> D-Ribulose 5-phosphate. Reaction R01056 (rpiA), as in step 5 of module M00004.
13. From the product of step 11: D-Xylulose 5-phosphate <=> D-Ribulose 5-phosphate. Reaction R01529 (cfxE), as in step 4 of module M00004.
14. D-Ribulose 5-phosphate <=> D-Ribulose 1,5-bisphosphate. Reaction R01523. No gene is listed for this step.

## Methylaspartate cycle (module M00740, partly present)
1. Oxaloacetate + Acetyl-CoA <=> Citrate. Citrate + CoA <=> Acetyl-CoA + H2O + Oxaloacetate (R00351, EC 2.3.3.1). Catalysed by citrate synthase: gltA (OAN307_c22050).
2. Citrate <=> cis-Aconitate. Citrate <=> cis-Aconitate + H2O (R01325, EC 4.2.1.3). Catalysed by aconitate hydratase: acnA (OAN307_c21730).
3. cis-Aconitate <=> Isocitrate. Isocitrate <=> cis-Aconitate + H2O (R01900, EC 4.2.1.3). Catalysed by aconitate hydratase: acnA.
4. Isocitrate <=> Oxalosuccinate. Isocitrate + NADP+ <=> Oxalosuccinate + NADPH + H+ (R01899, EC 1.1.1.42). Catalysed by isocitrate dehydrogenase: icd (OAN307_c35850).
5. Oxalosuccinate <=> 2-Oxoglutarate. Oxalosuccinate <=> 2-Oxoglutarate + CO2 (R00268, EC 1.1.1.42). Catalysed by isocitrate dehydrogenase: icd.
6. 2-Oxoglutarate <=> L-Glutamate. L-Glutamate + NADP+ + H2O <=> 2-Oxoglutarate + Ammonia + NADPH + H+ (R00248, EC 1.4.1.13, 1.4.1.3). Catalysed by glutamate dehydrogenase (NAD(P)+): gluD (OAN307_c11280); glutamate synthase (NADPH) large chain: gltB (OAN307_c45640); glutamate synthase (NADPH) small chain: gltD (OAN307_c45620).
7. L-Glutamate <=> L-threo-3-Methylaspartate. Reaction R00262. No gene is listed for this step.
8. L-threo-3-Methylaspartate <=> Mesaconate. Reaction R03696. No gene is listed for this step.
9. Mesaconate <=> 2-Methylfumaryl-CoA. Reaction R10904. No gene is listed for this step.
10. 2-Methylfumaryl-CoA <=> L-erythro-3-Methylmalyl-CoA. Reaction R05076 (OAN307_c41490), as in step 8 of module M00373.
11. L-erythro-3-Methylmalyl-CoA <=> Glyoxylate. Reaction R00934 (OAN307_c02220), as in step 9 of module M00373.
12. Glyoxylate + Acetyl-CoA <=> L-Malyl-CoA. Reaction R00473 (OAN307_c02220), as in step 10 of module M00373.
13. L-Malyl-CoA <=> (S)-Malate. Reaction R10612 (OAN307_c41520), as in step 11 of module M00373.
14. (S)-Malate <=> Oxaloacetate. (S)-Malate + NAD+ <=> Oxaloacetate + NADH + H+ (R00342, EC 1.1.1.37). Catalysed by malate dehydrogenase: mdh (OAN307_c41550).

## Reductive citrate cycle (Arnon-Buchanan cycle) (module M00173, partly present)
1. Acetyl-CoA <=> Pyruvate. Reaction R01196 or R10866. No gene is listed for this step.
2. Pyruvate <=> Phosphoenolpyruvate. Reaction R00206 (ppdK), as in step 2 of module M00169.
3. Phosphoenolpyruvate <=> Oxaloacetate. Reaction R00345. No gene is listed for this step.
  Alternative to steps 2-3: Pyruvate <=> Oxaloacetate. ATP + Pyruvate + HCO3- <=> ADP + Orthophosphate + Oxaloacetate (R00344, EC 6.4.1.1). Catalysed by pyruvate carboxylase: pyc (OAN307_c11750).
4. Oxaloacetate <=> (S)-Malate. Reaction R00342 (mdh), as in step 14 of module M00740.
5. (S)-Malate <=> Fumarate. Reaction R01082 (fumC), as in step 12 of module M00376.
6. Fumarate <=> Succinate. Reaction R02164 (sdhA, sdhB, sdhC, sdhD), as in step 11 of module M00376.
7. Succinate <=> Succinyl-CoA. ATP + Succinate + CoA <=> ADP + Orthophosphate + Succinyl-CoA (R00405, EC 6.2.1.5). Catalysed by succinyl-CoA synthetase alpha subunit: sucD (OAN307_c41580); succinyl-CoA synthetase beta subunit: sucC (OAN307_c41560).
8. Succinyl-CoA <=> 2-Oxoglutarate. Reaction R01197. No gene is listed for this step.
9. 2-Oxoglutarate <=> Isocitrate. Isocitrate + NADP+ <=> 2-Oxoglutarate + CO2 + NADPH + H+ (R00267, EC 1.1.1.42). Catalysed by isocitrate dehydrogenase: icd.
10. Isocitrate <=> cis-Aconitate. Reaction R01900 (acnA), as in step 3 of module M00740.
11. cis-Aconitate <=> Citrate. Reaction R01325 (acnA), as in step 2 of module M00740.
12. Citrate <=> (3S)-Citryl-CoA. Reaction R01322. No gene is listed for this step.
13. (3S)-Citryl-CoA <=> Oxaloacetate + Acetyl-CoA. Reaction R00354. No gene is listed for this step.

## Formaldehyde assimilation, serine pathway (module M00346, partly present)
1. Glycine <=> L-Serine. 5,10-Methylenetetrahydrofolate + Glycine + H2O <=> Tetrahydrofolate + L-Serine (R00945, EC 2.1.2.1). Catalysed by glycine hydroxymethyltransferase: glyA1 (OAN307_c37120).
2. L-Serine <=> Hydroxypyruvate. L-Serine + Glyoxylate <=> Hydroxypyruvate + Glycine (R00588, EC 2.6.1.45). Catalysed by alanine-glyoxylate transaminase / serine-glyoxylate transaminase / serine-pyruvate transaminase: sgaA (OAN307_c10730), OAN307_c34550.
3. Hydroxypyruvate <=> D-Glycerate. D-Glycerate + NAD+ <=> Hydroxypyruvate + NADH + H+ (R01388, EC 1.1.1.26, 1.1.1.81). Catalysed by glyoxylate reductase: gyaR3 (OAN307_c42920); glyoxylate/hydroxypyruvate reductase: OAN307_c08130.
4. D-Glycerate <=> 2-Phospho-D-glycerate. D-Glycerate + ATP <=> 2-Phospho-D-glycerate + ADP (R08572, EC 2.7.1.165). Catalysed by glycerate 2-kinase: OAN307_c39920.
5. 2-Phospho-D-glycerate <=> Phosphoenolpyruvate. 2-Phospho-D-glycerate <=> Phosphoenolpyruvate + H2O (R00658, EC 4.2.1.11). Catalysed by enolase 1/2/3: eno (OAN307_c22450).
6. Phosphoenolpyruvate <=> Oxaloacetate. Reaction R00345. No gene is listed for this step.
7. Oxaloacetate <=> (S)-Malate. Reaction R00342 (mdh), as in step 14 of module M00740.
8. (S)-Malate <=> L-Malyl-CoA. Reaction R01256. No gene is listed for this step.
9. L-Malyl-CoA <=> Glyoxylate. Reaction R00473 (OAN307_c02220), as in step 10 of module M00373.
10. Glyoxylate <=> Glycine. Reaction R00588 (sgaA, OAN307_c34550), as in step 2 of module M00346.

## Galacturonate degradation, bacteria, galacturonate => pyruvate + glyceraldehyde-3P (module M00631, partly present)
1. D-Galacturonate <=> D-Tagaturonate (R01983, EC 5.3.1.12). Catalysed by glucuronate isomerase: OAN307_c00330.
2. D-Tagaturonate <=> D-Altronate. Reaction R02555. No gene is listed for this step.
3. D-Altronate <=> 2-Dehydro-3-deoxy-D-gluconate. Reaction R01540. No gene is listed for this step.
4. 2-Dehydro-3-deoxy-D-gluconate <=> 2-Dehydro-3-deoxy-6-phospho-D-gluconate. ATP + 2-Dehydro-3-deoxy-D-gluconate <=> ADP + 2-Dehydro-3-deoxy-6-phospho-D-gluconate (R01541, EC 2.7.1.45). Catalysed by 2-dehydro-3-deoxygluconokinase: OAN307_c00310.
5. 2-Dehydro-3-deoxy-6-phospho-D-gluconate <=> Pyruvate + D-Glyceraldehyde 3-phosphate. Reaction R05605 (eda), as in step 4 of module M00008.

## Dimethylsulfoniopropionate (DMSP) degradation, demethylation pathway, DMSP => methanethiol (module M00990, partly present)
1. S,S-Dimethyl-beta-propiothetin <=> 3-(Methylthio)propanoate. S,S-Dimethyl-beta-propiothetin + Tetrahydrofolate <=> 3-(Methylthio)propanoate + 5-Methyltetrahydrofolate (R10333, EC 2.1.1.269). Catalysed by dimethylsulfoniopropionate demethylase: OAN307_c32590.
2. 3-(Methylthio)propanoate <=> 3-(Methylthio)propanoyl-CoA. ATP + 3-(Methylthio)propanoate + CoA <=> AMP + Diphosphate + 3-(Methylthio)propanoyl-CoA (R10820, EC 6.2.1.44). Catalysed by 3-(methylthio)propionyl---CoA ligase: OAN307_c36980.
3. 3-(Methylthio)propanoyl-CoA <=> 3-(Methylthio)acryloyl-CoA. 3-(Methylthio)propanoyl-CoA + Acceptor <=> 3-(Methylthio)acryloyl-CoA + Reduced acceptor (R11130, EC 1.3.99.41). Catalysed by 3-(methylsulfanyl)propanoyl-CoA dehydrogenase: OAN307_c01790, OAN307_c36890.
4. 3-(Methylthio)acryloyl-CoA <=> Methanethiol + Acetaldehyde. Reaction R10936. No gene is listed for this step.

## Further reactions
  Crotonoyl-CoA <=> (S)-3-Hydroxybutanoyl-CoA. (S)-3-Hydroxybutanoyl-CoA <=> Crotonoyl-CoA + H2O (R03026, EC 4.2.1.17). Catalysed by 3-hydroxyacyl-CoA dehydrogenase / enoyl-CoA hydratase / 3-hydroxybutyryl-CoA epimerase: fadJ.
  (S)-3-Hydroxybutanoyl-CoA <=> Acetoacetyl-CoA. (S)-3-Hydroxybutanoyl-CoA + NAD+ <=> Acetoacetyl-CoA + NADH + H+ (R01975, EC 1.1.1.35). Catalysed by 3-hydroxyacyl-CoA dehydrogenase / enoyl-CoA hydratase / 3-hydroxybutyryl-CoA epimerase: fadJ; 3-hydroxyacyl-CoA dehydrogenase: OAN307_c12880.
  5-Oxopentanoate <=> Glutarate. 5-Oxopentanoate + NAD+ + H2O <=> Glutarate + NADH + H+ (R02401, EC 1.2.1.20). Catalysed by succinate-semialdehyde dehydrogenase / glutarate-semialdehyde dehydrogenase: gabD2 (OAN307_c06810), gabD3 (OAN307_c07850), gabD4 (OAN307_c19310), OAN307_c20020, gabD1 (OAN307_c35000).
  Glutarate <=> Glutaryl-CoA. Glutarate + Succinyl-CoA <=> Glutaryl-CoA + Succinate (R13035, EC 2.8.3.-). Catalysed by glutaryl-CoA transferase: OAN307_c47170.
  Glutaryl-CoA <=> Crotonoyl-CoA. Glutaryl-CoA + Electron-transferring flavoprotein <=> Crotonoyl-CoA + Reduced electron-transferring flavoprotein + CO2 (R02488, EC 1.3.8.6). Catalysed by glutaryl-CoA dehydrogenase: OAN307_c21520, OAN307_c23040, OAN307_c36170.
  trans-Cinnamate <=> cis-3-(3-Carboxyethenyl)-3,5-cyclohexadiene-1,2-diol. trans-Cinnamate + Oxygen + NADH + H+ <=> cis-3-(3-Carboxyethenyl)-3,5-cyclohexadiene-1,2-diol + NAD+ (R06783, EC 1.14.12.19). Catalysed by 3-phenylpropionate/trans-cinnamate dioxygenase ferredoxin reductase component: OAN307_c05190.
  2-(1,2-Epoxy-1,2-dihydrophenyl)acetyl-CoA <=> 2-Oxepin-2(3H)-ylideneacetyl-CoA (R09837, EC 5.3.3.18). Catalysed by 2-(1,2-epoxy-1,2-dihydrophenyl)acetyl-CoA isomerase: OAN307_c22020.
  3-Oxo-5,6-dehydrosuberyl-CoA <=> 5-Carboxy-2-pentenoyl-CoA. 3-Oxo-5,6-dehydrosuberyl-CoA + CoA <=> 5-Carboxy-2-pentenoyl-CoA + Acetyl-CoA (R09839, EC 2.3.1.223). Catalysed by 2-(1,2-epoxy-1,2-dihydrophenyl)acetyl-CoA isomerase: OAN307_c22020.
  5-Carboxy-2-pentenoyl-CoA <=> (3S)-3-Hydroxyadipyl-CoA. 5-Carboxy-2-pentenoyl-CoA + H2O <=> (3S)-3-Hydroxyadipyl-CoA (R06942, EC 4.2.1.17). Catalysed by 3-hydroxyacyl-CoA dehydrogenase / enoyl-CoA hydratase / 3-hydroxybutyryl-CoA epimerase: fadJ.
  (3S)-3-Hydroxyadipyl-CoA <=> 3-Oxoadipyl-CoA. (3S)-3-Hydroxyadipyl-CoA + NAD+ <=> 3-Oxoadipyl-CoA + NADH + H+ (R06941, EC 1.1.1.157, 1.1.1.35). Catalysed by 3-hydroxybutyryl-CoA dehydrogenase: hbd (OAN307_c03190); 3-hydroxyacyl-CoA dehydrogenase / enoyl-CoA hydratase / 3-hydroxybutyryl-CoA epimerase: fadJ.
  3-Oxoadipyl-CoA <=> Succinyl-CoA. Succinyl-CoA + Acetyl-CoA <=> CoA + 3-Oxoadipyl-CoA (R00829, EC 2.3.1.174). Catalysed by 3-oxoadipyl-CoA thiolase: OAN307_c31170.
  Acetate <=> Acetyl-CoA. ATP + Acetate + CoA <=> AMP + Diphosphate + Acetyl-CoA (R00235, EC 6.2.1.1). Catalysed by acetyl-CoA synthetase: acsA (OAN307_c12770).
  Formate + Tetrahydrofolate <=> 10-Formyltetrahydrofolate. Tetrahydrofolate + Formate + ATP <=> ADP + Orthophosphate + 10-Formyltetrahydrofolate (R00943, EC 6.3.4.3). Catalysed by formate--tetrahydrofolate ligase: fhs (OAN307_c08970).
  10-Formyltetrahydrofolate <=> 5,10-Methenyltetrahydrofolate. 5,10-Methenyltetrahydrofolate + H2O <=> 10-Formyltetrahydrofolate + H+ (R01655, EC 3.5.4.9). Catalysed by methylenetetrahydrofolate dehydrogenase (NADP+) / methenyltetrahydrofolate cyclohydrolase: folD (OAN307_c08980).
  5,10-Methenyltetrahydrofolate <=> 5,10-Methylenetetrahydrofolate. 5,10-Methylenetetrahydrofolate + NADP+ <=> 5,10-Methenyltetrahydrofolate + NADPH (R01220, EC 1.5.1.5). Catalysed by methylenetetrahydrofolate dehydrogenase (NADP+) / methenyltetrahydrofolate cyclohydrolase: folD.
  5,10-Methylenetetrahydrofolate <=> 5-Methyltetrahydrofolate. 5-Methyltetrahydrofolate + NAD+ <=> 5,10-Methylenetetrahydrofolate + NADH + H+ (R07168, EC 1.5.1.54). Catalysed by methylenetetrahydrofolate reductase (NADH): OAN307_c23830, metF (OAN307_c34420).
  Maleic acid <=> Fumarate (R01087, EC 5.2.1.1). Catalysed by maleate isomerase: OAN307_c42120.
  (2R)-3-Sulfolactate <=> 3-Sulfopyruvate. (2R)-3-Sulfolactate + NAD+ <=> 3-Sulfopyruvate + NADH + H+ (R07136, EC 1.1.1.37). Catalysed by malate dehydrogenase: mdh.
  3-Sulfopyruvate <=> Sulfoacetaldehyde. 3-Sulfopyruvate <=> Sulfoacetaldehyde + CO2 (R05774, EC 4.1.1.79). Catalysed by sulfopyruvate decarboxylase subunit alpha: OAN307_c48460; sulfopyruvate decarboxylase subunit beta: OAN307_c48450.
  D-Galactonate <=> 2-Dehydro-3-deoxy-D-galactonate. D-Galactonate <=> 2-Dehydro-3-deoxy-D-galactonate + H2O (R03033, EC 4.2.1.6). Catalysed by galactonate dehydratase: OAN307_c39870.
  L-Aspartate <=> 4-Phospho-L-aspartate. ATP + L-Aspartate <=> ADP + 4-Phospho-L-aspartate (R00480, EC 2.7.2.4). Catalysed by aspartate kinase: lysC (OAN307_c38480).
  4-Phospho-L-aspartate <=> L-Aspartate 4-semialdehyde. L-Aspartate 4-semialdehyde + Orthophosphate + NADP+ <=> 4-Phospho-L-aspartate + NADPH + H+ (R02291, EC 1.2.1.11). Catalysed by aspartate-semialdehyde dehydrogenase: asd (OAN307_c04730).
  Trimethylamine <=> 2-(Methylthio)ethanesulfonate. Trimethylamine + Coenzyme M <=> 2-(Methylthio)ethanesulfonate + Dimethylamine (R09124, EC 2.1.1.250). Catalysed by trimethylamine---corrinoid protein Co-methyltransferase: mttB1 (OAN307_c14400), mttB3 (OAN307_c22520), mttB2 (OAN307_c25200).
  3-Oxopropanoate <=> Acetyl-CoA. 3-Oxopropanoate + CoA + NAD+ <=> Acetyl-CoA + CO2 + NADH + H+ (R00705, EC 1.2.1.18, 1.2.1.27). Catalysed by malonate-semialdehyde dehydrogenase (acetylating) / methylmalonate-semialdehyde dehydrogenase: mmsA (OAN307_c28490).
  3-Oxopropanoate <=> Acetyl-CoA. 3-Oxopropanoate + CoA + NADP+ <=> Acetyl-CoA + CO2 + NADPH + H+ (R00706, EC 1.2.1.18). Catalysed by malonate-semialdehyde dehydrogenase (acetylating) / methylmalonate-semialdehyde dehydrogenase: mmsA.
  Oxaloacetate <=> Phosphoenolpyruvate. ATP + Oxaloacetate <=> ADP + Phosphoenolpyruvate + CO2 (R00341, EC 4.1.1.49). Catalysed by phosphoenolpyruvate carboxykinase (ATP): pckA (OAN307_c03110).
  Sulfate <=> Adenylyl sulfate. ATP + Sulfate <=> Diphosphate + Adenylyl sulfate (R00529, EC 2.7.7.4). Catalysed by sulfate adenylyltransferase: OAN307_c08620.
  3'-Phosphoadenylyl sulfate <=> Sulfite. Thioredoxin + 3'-Phosphoadenylyl sulfate <=> Thioredoxin disulfide + Sulfite + Adenosine 3',5'-bisphosphate (R02021, EC 1.8.4.8). Catalysed by phosphoadenosine phosphosulfate reductase: cysH (OAN307_c32700).
  Sulfite <=> Hydrogen sulfide. Hydrogen sulfide + 3 NADP+ + 3 H2O <=> Sulfite + 3 NADPH + 3 H+ (R00858, EC 1.8.1.2). Catalysed by sulfite reductase (NADPH) hemoprotein beta-component: OAN307_c32690.
  2-Oxo-2,3-dihydrofuran-5-acetate <=> 3-Oxoadipate. 2-Oxo-2,3-dihydrofuran-5-acetate + H2O <=> 3-Oxoadipate (R02991, EC 3.1.1.24). Catalysed by 3-oxoadipate enol-lactonase: OAN307_c39840.
  Ectoine <=> N(alpha)-Acetyl-L-2,4-diaminobutyrate. Ectoine + H2O <=> N(alpha)-Acetyl-L-2,4-diaminobutyrate (R09800, EC 3.5.4.44). Catalysed by ectoine hydrolase: eutD (OAN307_c10570).
  Nitrite <=> Nitric oxide. Nitric oxide + H2O + Ferricytochrome c <=> Nitrite + Ferrocytochrome c + H+ (R00783, EC 1.7.2.1). Catalysed by nitrite reductase (NO-forming): OAN307_c07250.
  Nitrite <=> Nitric oxide. Nitric oxide + H2O + Oxidized azurin <=> Nitrite + Reduced azurin + H+ (R00785, EC 1.7.2.1). Catalysed by nitrite reductase (NO-forming): OAN307_c07250.
  (Z)-But-2-ene-1,2,3-tricarboxylate <=> (2S,3R)-3-Hydroxybutane-1,2,3-tricarboxylate. (2S,3R)-3-Hydroxybutane-1,2,3-tricarboxylate <=> (Z)-But-2-ene-1,2,3-tricarboxylate + H2O (R04425, EC 4.2.1.99). Catalysed by aconitate hydratase A / 2-methylisocitrate dehydratase: acnA.
  Acetaldehyde <=> Acetate. Acetaldehyde + NAD+ + H2O <=> Acetate + NADH + H+ (R00710, EC 1.2.1.3). Catalysed by aldehyde dehydrogenase (NAD+): OAN307_c06940, OAN307_c09540, OAN307_c20630, puuC (OAN307_c38320).
  Glycolate <=> Glyoxylate. Glycolate + NADP+ <=> Glyoxylate + NADPH + H+ (R00465, EC 1.1.1.79). Catalysed by glyoxylate/hydroxypyruvate reductase: OAN307_c08130.
  Glycolate <=> Glyoxylate. Glycolate + Oxygen <=> Glyoxylate + Hydrogen peroxide (R00475, EC 1.1.3.15). Catalysed by glycolate dehydrogenase FAD-linked subunit: glcD (OAN307_c06690); glycolate dehydrogenase FAD-binding subunit: glcE (OAN307_c06680); glycolate dehydrogenase iron-sulfur subunit: glcF (OAN307_c06660).
  Glycolate <=> Glyoxylate. Glycolate + Acceptor <=> Glyoxylate + Reduced acceptor (R00476, EC 1.1.99.14). Catalysed by glycolate dehydrogenase FAD-linked subunit: glcD; glycolate dehydrogenase FAD-binding subunit: glcE; glycolate dehydrogenase iron-sulfur subunit: glcF.
  Glycolate <=> Glyoxylate. Glycolate + NAD+ <=> Glyoxylate + NADH + H+ (R00717, EC 1.1.1.26). Catalysed by glyoxylate reductase: gyaR3.
  (S)-Malate <=> Glyoxylate. (S)-Malate + CoA <=> Acetyl-CoA + H2O + Glyoxylate (R00472, EC 2.3.3.9). Catalysed by malate synthase: glcB (OAN307_c12290).
  Pyruvate <=> Phosphoenolpyruvate. ATP + Pyruvate <=> ADP + Phosphoenolpyruvate (R00200, EC 2.7.1.40). Catalysed by pyruvate kinase: pykF (OAN307_c02300).
  Pyruvate <=> Acetyl-CoA. Pyruvate + CoA + NAD+ <=> Acetyl-CoA + CO2 + NADH + H+ (R00209, EC 1.2.1.104). Catalysed by pyruvate dehydrogenase E1 component subunit alpha: pdhA (OAN307_c27930); pyruvate dehydrogenase E1 component subunit beta: pdhB (OAN307_c27940); pyruvate dehydrogenase E1 component: OAN307_c19450; dihydrolipoyl dehydrogenase: lpd1 (OAN307_c28590), lpd2 (OAN307_c41630); pyruvate dehydrogenase E2 component (dihydrolipoyllysine-residue acetyltransferase): pdhC (OAN307_c27950).
  Pyruvate + Succinate semialdehyde <=> 2,4-Dihydroxyhept-2-enedioate. Succinate semialdehyde + Pyruvate <=> 2,4-Dihydroxyhept-2-enedioate (R01647, EC 4.1.2.52). Catalysed by 4-hydroxy-2-oxoheptanedioate aldolase: hpcH (OAN307_c20010), yfaU (OAN307_c23800).
  Succinate semialdehyde <=> Succinate. Succinate semialdehyde + NAD+ + H2O <=> Succinate + NADH + H+ (R00713, EC 1.2.1.16). Catalysed by succinate-semialdehyde dehydrogenase / glutarate-semialdehyde dehydrogenase: gabD2, gabD3, gabD4, OAN307_c20020, gabD1.
